One subsystem of bin_25_unicycler (gzampieri/coco_paper), a genome-scale metabolic model of an organism or community that the file does not name: 4 reactions and 3 genes.
The model file names no subsystems; reactions are grouped by the subsystem or pathway that their identifiers have in BiGG, VMH, KEGG or MetaCyc, so a group may be only a fragment of its pathway.

1. Citrate lyase, EC 4.1.3.6
   Citrate => Acetate + Oxaloacetate  (cytosol)

2. Fumarase, EC 4.2.1.2
   Fumarate + H2O <=> L-Malate  (cytosol)
   Genes: bin_25_unicycler__5_5 and bin_25_unicycler__5_6

3. Ferredoxin oxidoreductase
   2-Oxoglutarate + CoA + Ferredoxin (oxidized form 4:2) => CO2 + H+ + Succinyl-CoA + Ferredoxin (reduced form 4:2)  (cytosol)
   Genes: bin_25_unicycler__5_11

4. Succinyl-CoA synthetase (ADP-forming), EC 6.2.1.5
   ATP + CoA + Succinate <=> ADP + Phosphate + Succinyl-CoA  (cytosol)

Genes: bin_25_unicycler__5_5, bin_25_unicycler__5_6, bin_25_unicycler__5_11

Subsystem: Citric Acid Cycle